# Biosynthesis of cofactors - Silicimonas algicola
KEGG pathway salo01240
Organism: Silicimonas algicola (Prokaryotes > Bacteria > Alphaproteobacteria > Silicimonas)
Derived from the reference map by orthology, which does not show that the pathway is active here.
Class: Pathway map

Cobalamin biosynthesis, aerobic, uroporphyrinogen III => precorrin 2 => cobyrinate a,c-diamide (module M00925, complete in this genome)
Step 1: Uroporphyrinogen III => Precorrin 2. 2 S-Adenosyl-L-methionine + Uroporphyrinogen III <=> 2 S-Adenosyl-L-homocysteine + Precorrin 2 (R03194, EC 2.1.1.107). Catalysed by uroporphyrin-III C-methyltransferase / precorrin-2 dehydrogenase / sirohydrochlorin ferrochelatase: cobA (EF888_16475); uroporphyrin-III C-methyltransferase: cobA (EF888_09300).
Step 2: Precorrin 2 => Precorrin 3A. S-Adenosyl-L-methionine + Precorrin 2 <=> S-Adenosyl-L-homocysteine + Precorrin 3A + H+ (R03948, EC 2.1.1.130). Catalysed by precorrin-2/cobalt-factor-2 C20-methyltransferase: cobI (EF888_09265).
Step 3: Precorrin 3A => Precorrin 3B. Precorrin 3A + Oxygen + NADH + H+ <=> Precorrin 3B + NAD+ + H2O (R05217, EC 1.14.13.83). Catalysed by precorrin-3B synthase: EF888_09255.
Step 4: Precorrin 3B => Precorrin 4. S-Adenosyl-L-methionine + Precorrin 3B <=> S-Adenosyl-L-homocysteine + Precorrin 4 (R05180, EC 2.1.1.131). Catalysed by precorrin-3B C17-methyltransferase / cobalt-factor III methyltransferase: cobJ (EF888_09270).
Step 5: Precorrin 4 => Precorrin 5. S-Adenosyl-L-methionine + Precorrin 4 <=> S-Adenosyl-L-homocysteine + Precorrin 5 (R05181, EC 2.1.1.133). Catalysed by precorrin-4/cobalt-precorrin-4 C11-methyltransferase: cobM (EF888_09290).
Step 6: Precorrin 5 => Precorrin 6X. Precorrin 6X + Acetate + S-Adenosyl-L-homocysteine <=> Precorrin 5 + S-Adenosyl-L-methionine + H2O (R05219, EC 2.1.1.152). Catalysed by precorrin-6A synthase: EF888_09305.
Step 7: Precorrin 6X => Precorrin 6Y. Precorrin 6Y + NADP+ <=> Precorrin 6X + NADPH + H+ (R05150, EC 1.3.1.54). Catalysed by precorrin-6A/cobalt-precorrin-6A reductase: EF888_09275.
Step 8: Precorrin 6Y => Precorrin 8X. 2 S-Adenosyl-L-methionine + Precorrin 6Y <=> 2 S-Adenosyl-L-homocysteine + Precorrin 8X + CO2 (R05149, EC 2.1.1.132). Catalysed by precorrin-6B C5,15-methyltransferase / cobalt-precorrin-6B C5,C15-methyltransferase: cbiE (EF888_09280).
Step 9: Precorrin 8X <=> Hydrogenobyrinate (R05177, EC 5.4.99.61). Catalysed by precorrin-8X/cobalt-precorrin-8 methylmutase: EF888_09260.
Step 10: Hydrogenobyrinate => Hydrogenobyrinate a,c diamide. Hydrogenobyrinate + 2 L-Glutamine + 2 ATP + 2 H2O <=> Hydrogenobyrinate a,c diamide + 2 Orthophosphate + 2 L-Glutamate + 2 ADP (R05224, EC 6.3.5.9). Catalysed by cobyrinic acid a,c-diamide synthase: EF888_09295.
Step 11: Hydrogenobyrinate a,c diamide => Cob(II)yrinate a,c diamide. Hydrogenobyrinate a,c diamide + Cobalt ion + ATP + H2O <=> Cob(II)yrinate a,c diamide + Orthophosphate + ADP + H+ (R05227, EC 6.6.1.2). Catalysed by cobaltochelatase CobN: cobN (EF888_09250); cobaltochelatase CobS: cobS (EF888_06630); cobaltochelatase CobT: cobT (EF888_06610).

Cobalamin biosynthesis, cobyrinate a,c-diamide => cobalamin (module M00122, complete in this genome)
Step 1: Cob(II)yrinate a,c diamide => Adenosyl cobyrinate a,c diamide. 2 ATP + 2 Cob(II)yrinate a,c diamide + [Reduced NADPH---hemoprotein reductase] <=> 2 Triphosphate + 2 Adenosyl cobyrinate a,c diamide + [Oxidized NADPH---hemoprotein reductase] (R12184, EC 2.5.1.17). Catalysed by cob(I)alamin adenosyltransferase: EF888_00470; cob(I)alamin adenosyltransferase: cobO (EF888_09235).
Step 2: Adenosyl cobyrinate a,c diamide => Adenosyl cobyrinate hexaamide. Adenosyl cobyrinate a,c diamide + 4 L-Glutamine + 4 ATP + 4 H2O <=> Adenosyl cobyrinate hexaamide + 4 L-Glutamate + 4 Orthophosphate + 4 ADP (R05225, EC 6.3.5.10). Catalysed by adenosylcobyric acid synthase: EF888_09230.
Step 3: Adenosyl cobyrinate hexaamide => Adenosyl cobinamide. ATP + Adenosyl cobyrinate hexaamide + (R)-1-Aminopropan-2-ol <=> ADP + Orthophosphate + Adenosyl cobinamide (R07302, EC 6.3.1.10). Catalysed by cobalamin biosynthesis protein CobC: EF888_09225; adenosylcobinamide-phosphate synthase: cobD (EF888_09220).
Step 4: Adenosyl cobinamide => Adenosyl cobinamide phosphate. Adenosyl cobinamide + ATP <=> Adenosyl cobinamide phosphate + ADP (R05221, EC 2.7.1.156). Catalysed by adenosylcobinamide kinase / adenosylcobinamide-phosphate guanylyltransferase: EF888_09205. Alternatively: Adenosyl cobinamide + GTP <=> Adenosyl cobinamide phosphate + GDP (R06558, EC 2.7.1.156). Catalysed by adenosylcobinamide kinase / adenosylcobinamide-phosphate guanylyltransferase: EF888_09205.
Alternative to steps 3-4: Adenosyl cobyrinate hexaamide => Adenosyl cobinamide phosphate. Adenosyl cobyrinate hexaamide + D-1-Aminopropan-2-ol O-phosphate + ATP <=> Adenosyl cobinamide phosphate + ADP + Orthophosphate (R06529, EC 6.3.1.10). Catalysed by cobalamin biosynthesis protein CobC: EF888_09225; adenosylcobinamide-phosphate synthase: cobD.
Step 5: Adenosyl cobinamide phosphate => Adenosine-GDP-cobinamide. Adenosyl cobinamide phosphate + GTP <=> Adenosine-GDP-cobinamide + Diphosphate (R05222, EC 2.7.7.62). Catalysed by adenosylcobinamide kinase / adenosylcobinamide-phosphate guanylyltransferase: EF888_09205.
Step 6: New starting compound: Dimethylbenzimidazole => N1-(5-Phospho-alpha-D-ribosyl)-5,6-dimethylbenzimidazole. Nicotinate D-ribonucleotide + Dimethylbenzimidazole <=> Nicotinate + N1-(5-Phospho-alpha-D-ribosyl)-5,6-dimethylbenzimidazole + H+ (R04148, EC 2.4.2.21). Catalysed by nicotinate-nucleotide--dimethylbenzimidazole phosphoribosyltransferase: cobT (EF888_09200).
Step 7: N1-(5-Phospho-alpha-D-ribosyl)-5,6-dimethylbenzimidazole => alpha-Ribazole. N1-(5-Phospho-alpha-D-ribosyl)-5,6-dimethylbenzimidazole + H2O <=> alpha-Ribazole + Orthophosphate (R04594, EC 3.1.3.73). Catalysed by alpha-ribazole phosphatase: EF888_09210.
Step 8: Adenosine-GDP-cobinamide + alpha-Ribazole => Cobamide coenzyme. Cobamide coenzyme + GMP <=> Adenosine-GDP-cobinamide + alpha-Ribazole (R05223, EC 2.7.8.26). Catalysed by adenosylcobinamide-GDP ribazoletransferase: cobS (EF888_09195).

Pyrimidine ribonucleotide biosynthesis, UMP => UDP/UTP,CDP/CTP (module M00052, complete in this genome)
Step 1: UMP <=> UDP. ATP + UMP <=> ADP + UDP (R00158, EC 2.7.4.22). Catalysed by uridylate kinase: EF888_10625.
Step 2: UDP <=> UTP. ATP + UDP <=> ADP + UTP (R00156, EC 2.7.4.6). Catalysed by nucleoside-diphosphate kinase: EF888_08625.
Step 3: UTP => CTP. ATP + UTP + Ammonia <=> ADP + Orthophosphate + CTP (R00571, EC 6.3.4.2). Catalysed by CTP synthase: EF888_09400. Alternatively: ATP + UTP + L-Glutamine + H2O <=> ADP + Orthophosphate + CTP + L-Glutamate (R00573, EC 6.3.4.2). Catalysed by CTP synthase: EF888_09400.
Step 4: CTP <=> CDP. ATP + CDP <=> ADP + CTP (R00570, EC 2.7.4.6). Catalysed by nucleoside-diphosphate kinase: EF888_08625.

Coenzyme A biosynthesis, pantothenate => CoA (module M00120, complete in this genome)
Step 1: Pantothenate => D-4'-Phosphopantothenate. ATP + Pantothenate <=> ADP + D-4'-Phosphopantothenate (R03018, EC 2.7.1.33). Catalysed by type III pantothenate kinase: EF888_13405.
Step 2: D-4'-Phosphopantothenate => (R)-4'-Phosphopantothenoyl-L-cysteine. CTP + D-4'-Phosphopantothenate + L-Cysteine <=> CMP + Diphosphate + (R)-4'-Phosphopantothenoyl-L-cysteine (R04231, EC 6.3.2.5). Catalysed by phosphopantothenoylcysteine decarboxylase / phosphopantothenate---cysteine ligase: coaBC (EF888_03155).
Step 3: (R)-4'-Phosphopantothenoyl-L-cysteine => Pantetheine 4'-phosphate. (R)-4'-Phosphopantothenoyl-L-cysteine <=> Pantetheine 4'-phosphate + CO2 (R03269, EC 4.1.1.36). Catalysed by phosphopantothenoylcysteine decarboxylase / phosphopantothenate---cysteine ligase: coaBC.
Step 4: Pantetheine 4'-phosphate => Dephospho-CoA. ATP + Pantetheine 4'-phosphate <=> Diphosphate + Dephospho-CoA (R03035, EC 2.7.7.3). Catalysed by pantetheine-phosphate adenylyltransferase: EF888_03520.
Step 5: Dephospho-CoA => CoA. ATP + Dephospho-CoA <=> ADP + CoA (R00130, EC 2.7.1.24). Catalysed by dephospho-CoA kinase: coaE (EF888_21260).

Molybdenum cofactor biosynthesis, GTP => molybdenum cofactor (module M00880, complete in this genome)
Step 1: GTP => (8S)-3',8-Cyclo-7,8-dihydroguanosine 5'-triphosphate. GTP + S-Adenosyl-L-methionine + Reduced acceptor <=> (8S)-3',8-Cyclo-7,8-dihydroguanosine 5'-triphosphate + 5'-Deoxyadenosine + L-Methionine + Acceptor (R09394, EC 4.1.99.22). Catalysed by GTP 3',8-cyclase: moaA (EF888_13615).
Step 2: (8S)-3',8-Cyclo-7,8-dihydroguanosine 5'-triphosphate => Precursor Z. (8S)-3',8-Cyclo-7,8-dihydroguanosine 5'-triphosphate + H2O <=> Precursor Z + Diphosphate (R11372, EC 4.6.1.17). Catalysed by cyclic pyranopterin monophosphate synthase: moaC (EF888_09070).
Step 3: Precursor Z => Molybdopterin. Precursor Z + 2 Thiocarboxy-[sulfur-carrier protein] <=> Molybdopterin + 2 Sulfur-carrier protein (R09395, EC 2.8.1.12). Catalysed by molybdopterin synthase catalytic subunit: EF888_02500.
Step 4: Molybdopterin => Adenylated molybdopterin. ATP + Molybdopterin <=> Diphosphate + Adenylated molybdopterin (R09726, EC 2.7.7.75). Catalysed by molybdopterin adenylyltransferase: moaB (EF888_20495).
Step 5: Adenylated molybdopterin => Molybdoenzyme molybdenum cofactor. Adenylated molybdopterin + Molybdate <=> Molybdoenzyme molybdenum cofactor + AMP + H2O (R09735, EC 2.10.1.1). Catalysed by molybdopterin molybdotransferase: EF888_09065, EF888_20355.

Adenine ribonucleotide biosynthesis, IMP => ADP,ATP (module M00049, complete in this genome)
Step 1: IMP => N6-(1,2-Dicarboxyethyl)-AMP. GTP + IMP + L-Aspartate <=> GDP + Orthophosphate + N6-(1,2-Dicarboxyethyl)-AMP (R01135, EC 6.3.4.4). Catalysed by adenylosuccinate synthase: EF888_06950.
Step 2: N6-(1,2-Dicarboxyethyl)-AMP => AMP. N6-(1,2-Dicarboxyethyl)-AMP <=> Fumarate + AMP (R01083, EC 4.3.2.2). Catalysed by adenylosuccinate lyase: EF888_11830.
Step 3: AMP => ADP. ATP + AMP <=> 2 ADP (R00127, EC 2.7.4.3). Catalysed by adenylate kinase: EF888_20160.
Step 4: ADP => ATP. ATP + NDP <=> ADP + Nucleoside triphosphate (R00331, EC 2.7.4.6). Catalysed by nucleoside-diphosphate kinase: EF888_08625.

C1-unit interconversion, prokaryotes (module M00140, complete in this genome)
Step 1: Tetrahydrofolate => 5,10-Methylenetetrahydrofolate. 5,10-Methylenetetrahydrofolate + Glycine + H2O <=> Tetrahydrofolate + L-Serine (R00945, EC 2.1.2.1). Catalysed by glycine hydroxymethyltransferase: EF888_14080, EF888_17490.
Step 2: 5,10-Methylenetetrahydrofolate <=> 5,10-Methenyltetrahydrofolate. 5,10-Methylenetetrahydrofolate + NADP+ <=> 5,10-Methenyltetrahydrofolate + NADPH (R01220, EC 1.5.1.5). Catalysed by methylenetetrahydrofolate dehydrogenase (NADP+) / methenyltetrahydrofolate cyclohydrolase: folD (EF888_04185).
Step 3: 5,10-Methenyltetrahydrofolate <=> 10-Formyltetrahydrofolate. 5,10-Methenyltetrahydrofolate + H2O <=> 10-Formyltetrahydrofolate + H+ (R01655, EC 3.5.4.9). Catalysed by methylenetetrahydrofolate dehydrogenase (NADP+) / methenyltetrahydrofolate cyclohydrolase: folD.
Step 4: 10-Formyltetrahydrofolate => Tetrahydrofolate. Tetrahydrofolate + Formate + ATP <=> ADP + Orthophosphate + 10-Formyltetrahydrofolate (R00943, EC 6.3.4.3). Catalysed by formate--tetrahydrofolate ligase: EF888_14115.

Lipoic acid biosynthesis, plants and bacteria, octanoyl-ACP => dihydrolipoyl-E2/H (module M00881, complete in this genome)
Step 1: Octanoyl-[acp] => [Lipoyl-carrier protein E2]-N6-octanoyl-L-lysine. Octanoyl-[acp] + Lipoyl-carrier protein E2 <=> [Lipoyl-carrier protein E2]-N6-octanoyl-L-lysine + Acyl-carrier protein (R12427, EC 2.3.1.181). Catalysed by lipoyl(octanoyl) transferase: lipB (EF888_09635).
Step 2: [Lipoyl-carrier protein E2]-N6-octanoyl-L-lysine => Enzyme N6-(dihydrolipoyl)lysine. [Lipoyl-carrier protein E2]-N6-octanoyl-L-lysine + [Fe-S] cluster scaffold protein carrying a [4Fe-4S]2+ cluster + 2 S-Adenosyl-L-methionine + 2 Reduced [2Fe-2S] ferredoxin + 8 H+ <=> Enzyme N6-(dihydrolipoyl)lysine + [Fe-S] cluster scaffold protein + 2 Hydrogen sulfide + 4 Fe2+ + 2 L-Methionine + 2 5'-Deoxyadenosine + 2 Oxidized [2Fe-2S] ferredoxin (R12423, EC 2.8.1.8). Catalysed by lipoyl synthase: lipA (EF888_11360).
Step 3: From the substrate of step 1: Octanoyl-[acp] => [Glycine cleavage system H]-N6-octanoyl-L-lysine. Octanoyl-[acp] + Glycine cleavage system H <=> [Glycine cleavage system H]-N6-octanoyl-L-lysine + Acyl-carrier protein (R12428, EC 2.3.1.181). Catalysed by lipoyl(octanoyl) transferase: lipB.
Step 4: [Glycine cleavage system H]-N6-octanoyl-L-lysine => Dihydrolipoylprotein. [Glycine cleavage system H]-N6-octanoyl-L-lysine + [Fe-S] cluster scaffold protein carrying a [4Fe-4S]2+ cluster + 2 S-Adenosyl-L-methionine + 2 Reduced [2Fe-2S] ferredoxin + 8 H+ <=> Dihydrolipoylprotein + [Fe-S] cluster scaffold protein + 2 Hydrogen sulfide + 4 Fe2+ + 2 L-Methionine + 2 5'-Deoxyadenosine + 2 Oxidized [2Fe-2S] ferredoxin (R12424, EC 2.8.1.8). Catalysed by lipoyl synthase: lipA.

Glutathione biosynthesis, glutamate => glutathione (module M00118, complete in this genome)
Step 1: L-Glutamate => gamma-L-Glutamyl-L-cysteine. ATP + L-Glutamate + L-Cysteine <=> ADP + Orthophosphate + gamma-L-Glutamyl-L-cysteine (R00894, EC 6.3.2.2). Catalysed by glutamate---cysteine ligase: EF888_20545.
Step 2: gamma-L-Glutamyl-L-cysteine => Glutathione. ATP + gamma-L-Glutamyl-L-cysteine + Glycine <=> ADP + Orthophosphate + Glutathione (R00497, EC 6.3.2.3). Catalysed by glutathione synthase: EF888_03135.

Cobalamin biosynthesis, anaerobic, uroporphyrinogen III => sirohydrochlorin => cobyrinate a,c-diamide (module M00924, partly present)
Step 1: Uroporphyrinogen III => Precorrin 2. Reaction R03194 (cobA), as in step 1 of module M00925.
Step 2: Precorrin 2 => Sirohydrochlorin. Precorrin 2 + NAD+ <=> Sirohydrochlorin + NADH + H+ (R03947, EC 1.3.1.76). Catalysed by uroporphyrin-III C-methyltransferase / precorrin-2 dehydrogenase / sirohydrochlorin ferrochelatase: cobA.
Step 3: Sirohydrochlorin => Cobalt-sirohydrochlorin. Reaction R05807. No gene is listed for this step.
Step 4: Cobalt-sirohydrochlorin => Cobalt-factor III. Cobalt-sirohydrochlorin + S-Adenosyl-L-methionine <=> Cobalt-factor III + S-Adenosyl-L-homocysteine (R05808, EC 2.1.1.151). Catalysed by precorrin-2/cobalt-factor-2 C20-methyltransferase: cobI.
Step 5: Cobalt-factor III => Cobalt-precorrin 4. S-Adenosyl-L-methionine + Cobalt-factor III + Reduced acceptor <=> S-Adenosyl-L-homocysteine + Cobalt-precorrin 4 + Acceptor (R11580, EC 2.1.1.272). Catalysed by precorrin-3B C17-methyltransferase / cobalt-factor III methyltransferase: cobJ.
Step 6: Cobalt-precorrin 4 => Cobalt-precorrin 5A. Cobalt-precorrin 4 + S-Adenosyl-L-methionine <=> Cobalt-precorrin 5A + S-Adenosyl-L-homocysteine (R05810, EC 2.1.1.271). Catalysed by precorrin-4/cobalt-precorrin-4 C11-methyltransferase: cobM.
Step 7: Cobalt-precorrin 5A => Cobalt-precorrin 5B. Cobalt-precorrin 5A + H2O <=> Cobalt-precorrin 5B + Acetaldehyde (R07772, EC 3.7.1.12). Catalysed by cobalt-precorrin 5A hydrolase: EF888_09285.
Step 8: Cobalt-precorrin 5B => Cobalt-precorrin 6. Reaction R07773. No gene is listed for this step.
Step 9: Cobalt-precorrin 6 => Cobalt-dihydro-precorrin 6. Cobalt-precorrin 6 + NADH + H+ <=> Cobalt-dihydro-precorrin 6 + NAD+ (R05812, EC 1.3.1.106). Catalysed by precorrin-6A/cobalt-precorrin-6A reductase: EF888_09275.
Step 10: Cobalt-dihydro-precorrin 6 => Cobalt-precorrin 7. Cobalt-dihydro-precorrin 6 + S-Adenosyl-L-methionine <=> Cobalt-precorrin 7 + S-Adenosyl-L-homocysteine + CO2 (R07774, EC 2.1.1.196). Catalysed by precorrin-6B C5,15-methyltransferase / cobalt-precorrin-6B C5,C15-methyltransferase: cbiE.
Step 11: Cobalt-precorrin 7 => Cobalt-precorrin 8. Cobalt-precorrin 7 + S-Adenosyl-L-methionine <=> Cobalt-precorrin 8 + S-Adenosyl-L-homocysteine (R07775, EC 2.1.1.289). Catalysed by precorrin-6B C5,15-methyltransferase / cobalt-precorrin-6B C5,C15-methyltransferase: cbiE.
Step 12: Cobalt-precorrin 8 <=> Cobyrinate (R05814, EC 5.4.99.60). Catalysed by precorrin-8X/cobalt-precorrin-8 methylmutase: EF888_09260.
Step 13: Cobyrinate => Cob(II)yrinate a,c diamide. Cobyrinate + 2 L-Glutamine + 2 ATP + 2 H2O <=> Cob(II)yrinate a,c diamide + 2 L-Glutamate + 2 ADP + 2 Orthophosphate (R05815, EC 6.3.5.11). Catalysed by cobyrinic acid a,c-diamide synthase: EF888_09295.

Heme biosynthesis, plants and bacteria, glutamate => heme (module M00121, partly present)
Step 1: L-Glutamate => L-Glutamyl-tRNA(Glu). tRNA(Glu) + L-Glutamate + ATP <=> L-Glutamyl-tRNA(Glu) + Diphosphate + AMP (R05578, EC 6.1.1.17). Catalysed by glutamyl-tRNA synthetase: EF888_09050, EF888_18260.
Step 2: L-Glutamyl-tRNA(Glu) => (S)-4-Amino-5-oxopentanoate. Reaction R04109. No gene is listed for this step.
Step 3: (S)-4-Amino-5-oxopentanoate => 5-Aminolevulinate. Reaction R02272. No gene is listed for this step.
Step 4: 5-Aminolevulinate => Porphobilinogen. 2 5-Aminolevulinate <=> Porphobilinogen + 2 H2O (R00036, EC 4.2.1.24). Catalysed by porphobilinogen synthase: hemB (EF888_11255).
Step 5: Porphobilinogen => Hydroxymethylbilane. 4 Porphobilinogen + H2O <=> Hydroxymethylbilane + 4 Ammonia (R00084, EC 2.5.1.61). Catalysed by hydroxymethylbilane synthase: EF888_18645.
Step 6: Hydroxymethylbilane => Uroporphyrinogen III. Hydroxymethylbilane <=> Uroporphyrinogen III + H2O (R03165, EC 4.2.1.75). Catalysed by uroporphyrinogen-III synthase: EF888_21410.
Step 7: Uroporphyrinogen III => Coproporphyrinogen III. Uroporphyrinogen III <=> Coproporphyrinogen III + 4 CO2 (R03197, EC 4.1.1.37). Catalysed by uroporphyrinogen decarboxylase: EF888_18650.
Step 8: Coproporphyrinogen III => Protoporphyrinogen IX. Coproporphyrinogen III + Oxygen <=> Protoporphyrinogen IX + 2 CO2 + 2 H2O (R03220, EC 1.3.3.3). Catalysed by coproporphyrinogen III oxidase: EF888_04280. Alternatively: Coproporphyrinogen III + 2 S-Adenosyl-L-methionine <=> Protoporphyrinogen IX + 2 CO2 + 2 L-Methionine + 2 5'-Deoxyadenosine (R06895, EC 1.3.98.3). Catalysed by oxygen-independent coproporphyrinogen III oxidase: hemN (EF888_07200), hemN (EF888_16640).
Step 9: Protoporphyrinogen IX => Protoporphyrin. Protoporphyrinogen IX + 3 Acceptor <=> Protoporphyrin + 3 Reduced acceptor (R12605, EC 1.3.99.-). Catalysed by protoporphyrinogen IX oxidase: EF888_21245.
Step 10: Protoporphyrin => Heme. Protoporphyrin + Fe2+ <=> Heme + 2 H+ (R00310, EC 4.98.1.1). Catalysed by protoporphyrin/coproporphyrin ferrochelatase: EF888_21095.

Riboflavin biosynthesis, plants and bacteria, GTP => riboflavin/FMN/FAD (module M00125, partly present)
Step 1: GTP => 2,5-Diamino-6-(5-phospho-D-ribosylamino)pyrimidin-4(3H)-one. GTP + 4 H2O <=> Formate + 2,5-Diamino-6-(5-phospho-D-ribosylamino)pyrimidin-4(3H)-one + 2 Orthophosphate (R00425, EC 3.5.4.25). Catalysed by GTP cyclohydrolase II: ribA (EF888_00900); 3,4-dihydroxy 2-butanone 4-phosphate synthase / GTP cyclohydrolase II: ribB (EF888_06430).
Step 2: 2,5-Diamino-6-(5-phospho-D-ribosylamino)pyrimidin-4(3H)-one => 5-Amino-6-(5'-phosphoribosylamino)uracil. 2,5-Diamino-6-(5-phospho-D-ribosylamino)pyrimidin-4(3H)-one + H2O <=> 5-Amino-6-(5'-phosphoribosylamino)uracil + Ammonia (R03459, EC 3.5.4.26). Catalysed by diaminohydroxyphosphoribosylaminopyrimidine deaminase / 5-amino-6-(5-phosphoribosylamino)uracil reductase: ribD (EF888_06400).
Step 3: 5-Amino-6-(5'-phosphoribosylamino)uracil => 5-Amino-6-(5'-phospho-D-ribitylamino)uracil. 5-Amino-6-(5'-phospho-D-ribitylamino)uracil + NADP+ <=> 5-Amino-6-(5'-phosphoribosylamino)uracil + NADPH + H+ (R03458, EC 1.1.1.193). Catalysed by diaminohydroxyphosphoribosylaminopyrimidine deaminase / 5-amino-6-(5-phosphoribosylamino)uracil reductase: ribD.
Step 4: 5-Amino-6-(5'-phospho-D-ribitylamino)uracil => 5-Amino-6-(1-D-ribitylamino)uracil. Reaction R07280. No gene is listed for this step.
Step 5: New starting compound: D-Ribulose 5-phosphate => L-3,4-Dihydroxybutan-2-one 4-phosphate. D-Ribulose 5-phosphate <=> L-3,4-Dihydroxybutan-2-one 4-phosphate + Formate (R07281, EC 4.1.99.12). Catalysed by 3,4-dihydroxy 2-butanone 4-phosphate synthase / GTP cyclohydrolase II: ribB.
Step 6: 5-Amino-6-(1-D-ribitylamino)uracil + L-3,4-Dihydroxybutan-2-one 4-phosphate => 6,7-Dimethyl-8-(D-ribityl)lumazine. 5-Amino-6-(1-D-ribitylamino)uracil + L-3,4-Dihydroxybutan-2-one 4-phosphate <=> 6,7-Dimethyl-8-(D-ribityl)lumazine + 2 H2O + Orthophosphate (R04457, EC 2.5.1.78). Catalysed by 6,7-dimethyl-8-ribityllumazine synthase: EF888_06435.
Step 7: 6,7-Dimethyl-8-(D-ribityl)lumazine => Riboflavin. 2 6,7-Dimethyl-8-(D-ribityl)lumazine <=> Riboflavin + 5-Amino-6-(1-D-ribitylamino)uracil (R00066, EC 2.5.1.9). Catalysed by riboflavin synthase: EF888_06420.
Step 8: Riboflavin => FMN. ATP + Riboflavin <=> ADP + FMN (R00549, EC 2.7.1.26). Catalysed by riboflavin kinase / FMN adenylyltransferase: EF888_12150.
Step 9: FMN => FAD. ATP + FMN <=> Diphosphate + FAD (R00161, EC 2.7.7.2). Catalysed by riboflavin kinase / FMN adenylyltransferase: EF888_12150.

Pimeloyl-ACP biosynthesis, BioC-BioH pathway, malonyl-ACP => pimeloyl-ACP (module M00572, partly present)
Step 1: Malonyl-[acyl-carrier protein] => Malonyl-[acp] methyl ester. Reaction R09543. No gene is listed for this step.
Step 2: Malonyl-[acp] methyl ester => 3-Ketoglutaryl-[acp] methyl ester. Malonyl-[acp] methyl ester + Malonyl-[acyl-carrier protein] <=> 3-Ketoglutaryl-[acp] methyl ester + CO2 + Acyl-carrier protein (R10115, EC 2.3.1.179, 2.3.1.41). Catalysed by 3-oxoacyl-[acyl-carrier-protein] synthase I: EF888_03950; 3-oxoacyl-[acyl-carrier-protein] synthase II: fabF (EF888_13255).
Step 3: 3-Ketoglutaryl-[acp] methyl ester => 3-Hydroxyglutaryl-[acp] methyl ester. 3-Ketoglutaryl-[acp] methyl ester + NADPH + H+ <=> 3-Hydroxyglutaryl-[acp] methyl ester + NADP+ (R10116, EC 1.1.1.100). Catalysed by 3-oxoacyl-[acyl-carrier protein] reductase: EF888_08260, EF888_10065, fabG (EF888_13275), EF888_13355, EF888_15860, EF888_15970, EF888_16310.
Step 4: 3-Hydroxyglutaryl-[acp] methyl ester => Enoylglutaryl-[acp] methyl ester. 3-Hydroxyglutaryl-[acp] methyl ester <=> Enoylglutaryl-[acp] methyl ester + H2O (R10117, EC 4.2.1.59). Catalysed by 3-hydroxyacyl-[acyl-carrier-protein] dehydratase: fabZ (EF888_10575).
Step 5: Enoylglutaryl-[acp] methyl ester => Glutaryl-[acp] methyl ester. Enoylglutaryl-[acp] methyl ester + NADPH + H+ <=> Glutaryl-[acp] methyl ester + NADP+ (R10118, EC 1.3.1.10). Catalysed by enoyl-[acyl-carrier protein] reductase I: EF888_03945, fabI (EF888_12575).
Step 6: Glutaryl-[acp] methyl ester => 3-Ketopimeloyl-[acp] methyl ester. Glutaryl-[acp] methyl ester + Malonyl-[acyl-carrier protein] <=> 3-Ketopimeloyl-[acp] methyl ester + CO2 + Acyl-carrier protein (R10119, EC 2.3.1.179, 2.3.1.41). Catalysed by 3-oxoacyl-[acyl-carrier-protein] synthase I: EF888_03950; 3-oxoacyl-[acyl-carrier-protein] synthase II: fabF.
Step 7: 3-Ketopimeloyl-[acp] methyl ester => 3-Hydroxypimeloyl-[acp] methyl ester. 3-Ketopimeloyl-[acp] methyl ester + NADPH + H+ <=> 3-Hydroxypimeloyl-[acp] methyl ester + NADP+ (R10120, EC 1.1.1.100). Catalysed by 3-oxoacyl-[acyl-carrier protein] reductase: EF888_08260, EF888_10065, fabG, EF888_13355, EF888_15860, EF888_15970, EF888_16310.
Step 8: 3-Hydroxypimeloyl-[acp] methyl ester => Enoylpimeloyl-[acp] methyl ester. 3-Hydroxypimeloyl-[acp] methyl ester <=> Enoylpimeloyl-[acp] methyl ester + H2O (R10121, EC 4.2.1.59). Catalysed by 3-hydroxyacyl-[acyl-carrier-protein] dehydratase: fabZ.
Step 9: Enoylpimeloyl-[acp] methyl ester => Pimeloyl-[acyl-carrier protein] methyl ester. Enoylpimeloyl-[acp] methyl ester + NADPH + H+ <=> Pimeloyl-[acyl-carrier protein] methyl ester + NADP+ (R10122, EC 1.3.1.10). Catalysed by enoyl-[acyl-carrier protein] reductase I: EF888_03945, fabI.
Step 10: Pimeloyl-[acyl-carrier protein] methyl ester => Pimeloyl-[acyl-carrier protein]. Reaction R09725. No gene is listed for this step.

De novo pyrimidine biosynthesis, glutamine (+ PRPP) => UMP (module M00051, partly present)
Step 1: L-Glutamine => Carbamoyl phosphate. 2 ATP + L-Glutamine + HCO3- + H2O <=> 2 ADP + Orthophosphate + L-Glutamate + Carbamoyl phosphate (R00575, EC 6.3.5.5). Catalysed by carbamoyl-phosphate synthase large subunit: EF888_16190; carbamoyl-phosphate synthase small subunit: EF888_09590.
Step 2: Carbamoyl phosphate => N-Carbamoyl-L-aspartate. Carbamoyl phosphate + L-Aspartate <=> Orthophosphate + N-Carbamoyl-L-aspartate (R01397, EC 2.1.3.2). Catalysed by aspartate carbamoyltransferase catalytic subunit: EF888_20535.
Step 3: N-Carbamoyl-L-aspartate => (S)-Dihydroorotate. (S)-Dihydroorotate + H2O <=> N-Carbamoyl-L-aspartate (R01993, EC 3.5.2.3). Catalysed by dihydroorotase: EF888_16530, EF888_20520.
Step 4: (S)-Dihydroorotate => Orotate. (S)-Dihydroorotate + Quinone <=> Orotate + Hydroquinone (R01868, EC 1.3.5.2). Catalysed by dihydroorotate dehydrogenase: EF888_20455.
Step 5: Orotate + 5-Phospho-alpha-D-ribose 1-diphosphate => Orotidine 5'-phosphate. Orotidine 5'-phosphate + Diphosphate <=> Orotate + 5-Phospho-alpha-D-ribose 1-diphosphate (R01870, EC 2.4.2.10). Catalysed by orotate phosphoribosyltransferase: EF888_16535.
Step 6: Orotidine 5'-phosphate => UMP. Orotidine 5'-phosphate <=> UMP + CO2 (R00965, EC 4.1.1.23). Catalysed by orotidine-5'-phosphate decarboxylase: EF888_20650.

Ubiquinone biosynthesis, prokaryotes, chorismate (+ polyprenyl-PP) => ubiquinol (module M00117, partly present)
Step 1: Chorismate <=> 4-Hydroxybenzoate. Reaction R01302. No gene is listed for this step.
Step 2: 4-Hydroxybenzoate + all-trans-Polyprenyl diphosphate => 4-Hydroxy-3-polyprenylbenzoate. all-trans-Polyprenyl diphosphate + 4-Hydroxybenzoate <=> 4-Hydroxy-3-polyprenylbenzoate + Diphosphate (R05000, EC 2.5.1.39). Catalysed by 4-hydroxybenzoate polyprenyltransferase: EF888_00160.
Step 3: 4-Hydroxy-3-polyprenylbenzoate => 2-Polyprenylphenol. Reaction R04985. No gene is listed for this step.
Step 4: 2-Polyprenylphenol => 2-Polyprenyl-6-hydroxyphenol. Reaction R08768. No gene is listed for this step.
Step 5: 2-Polyprenyl-6-hydroxyphenol => 2-Polyprenyl-6-methoxyphenol. 2-Polyprenyl-6-hydroxyphenol + S-Adenosyl-L-methionine <=> 2-Polyprenyl-6-methoxyphenol + S-Adenosyl-L-homocysteine (R08769, EC 2.1.1.222). Catalysed by 2-polyprenyl-6-hydroxyphenyl methylase / 3-demethylubiquinone-9 3-methyltransferase: ubiG (EF888_21065).
Step 6: 2-Polyprenyl-6-methoxyphenol => 2-Methoxy-6-all-trans-polyprenyl-1,4-benzoquinol. 2-Polyprenyl-6-methoxyphenol + Oxygen <=> 2-Methoxy-6-all-trans-polyprenyl-1,4-benzoquinol + H2O (R12658, EC 1.14.13.-). Catalysed by 2-octaprenyl-6-methoxyphenol hydroxylase: EF888_01150, EF888_09570.
Step 7: 2-Methoxy-6-all-trans-polyprenyl-1,4-benzoquinol => 5-Methoxy-2-methyl-3-(all-trans-polyprenyl)benzene-1,4-diol. S-Adenosyl-L-methionine + 2-Methoxy-6-all-trans-polyprenyl-1,4-benzoquinol <=> S-Adenosyl-L-homocysteine + 5-Methoxy-2-methyl-3-(all-trans-polyprenyl)benzene-1,4-diol (R09737, EC 2.1.1.201). Catalysed by demethylmenaquinone methyltransferase / 2-methoxy-6-polyprenyl-1,4-benzoquinol methylase: ubiE (EF888_21580).
Step 8: 5-Methoxy-2-methyl-3-(all-trans-polyprenyl)benzene-1,4-diol => 3-Demethylubiquinol. Reaction R12067. No gene is listed for this step.
Step 9: 3-Demethylubiquinol => Ubiquinol. S-Adenosyl-L-methionine + 3-Demethylubiquinol <=> S-Adenosyl-L-homocysteine + Ubiquinol (R12657, EC 2.1.1.64). Catalysed by 2-polyprenyl-6-hydroxyphenyl methylase / 3-demethylubiquinone-9 3-methyltransferase: ubiG.

Pyridoxal phosphate biosynthesis, erythrose-4P => pyridoxal-P (module M00124, partly present)
Step 1: D-Erythrose 4-phosphate <=> 4-Phospho-D-erythronate. Reaction R01825. No gene is listed for this step.
Step 2: 4-Phospho-D-erythronate <=> 2-Oxo-3-hydroxy-4-phosphobutanoate. Reaction R04210. No gene is listed for this step.
Step 3: 2-Oxo-3-hydroxy-4-phosphobutanoate <=> O-Phospho-4-hydroxy-L-threonine. O-Phospho-4-hydroxy-L-threonine + 2-Oxoglutarate <=> 2-Oxo-3-hydroxy-4-phosphobutanoate + L-Glutamate (R05085, EC 2.6.1.52). Catalysed by phosphoserine aminotransferase: EF888_00735.
Step 4: O-Phospho-4-hydroxy-L-threonine => 2-Amino-3-oxo-4-phosphonooxybutyrate. O-Phospho-4-hydroxy-L-threonine + NAD+ <=> 2-Amino-3-oxo-4-phosphonooxybutyrate + NADH + H+ (R05681, EC 1.1.1.262). Catalysed by 4-hydroxythreonine-4-phosphate dehydrogenase: pdxA (EF888_11495).
Step 5: 2-Amino-3-oxo-4-phosphonooxybutyrate => 3-Amino-2-oxopropyl phosphate. 2-Amino-3-oxo-4-phosphonooxybutyrate <=> 3-Amino-2-oxopropyl phosphate + CO2 (R07406, EC 1.1.1.262). Catalysed by 4-hydroxythreonine-4-phosphate dehydrogenase: pdxA.
Step 6: 3-Amino-2-oxopropyl phosphate => Pyridoxine phosphate. 3-Amino-2-oxopropyl phosphate + 1-Deoxy-D-xylulose 5-phosphate <=> Pyridoxine phosphate + Orthophosphate + 2 H2O (R05838, EC 2.6.99.2). Catalysed by pyridoxine 5-phosphate synthase: EF888_02770.
Step 7: Pyridoxine phosphate => Pyridoxal phosphate. Pyridoxine phosphate + Oxygen <=> Hydrogen peroxide + Pyridoxal phosphate (R00278, EC 1.4.3.5). Catalysed by pyridoxamine 5'-phosphate oxidase: pdxH (EF888_12570).

Pantothenate biosynthesis, valine/L-aspartate => pantothenate (module M00119, partly present)
Step 1: L-Valine <=> 3-Methyl-2-oxobutanoic acid. L-Valine + 2-Oxoglutarate <=> 3-Methyl-2-oxobutanoic acid + L-Glutamate (R01214, EC 2.6.1.42). Catalysed by branched-chain amino acid aminotransferase: EF888_00605, EF888_18350, EF888_21175.
Step 2: 3-Methyl-2-oxobutanoic acid => 2-Dehydropantoate. 5,10-Methylenetetrahydrofolate + 3-Methyl-2-oxobutanoic acid + H2O <=> Tetrahydrofolate + 2-Dehydropantoate (R01226, EC 2.1.2.11). Catalysed by 3-methyl-2-oxobutanoate hydroxymethyltransferase: panB (EF888_02545).
Step 3: 2-Dehydropantoate => (R)-Pantoate. (R)-Pantoate + NADP+ <=> 2-Dehydropantoate + NADPH + H+ (R02472, EC 1.1.1.169). Catalysed by 2-dehydropantoate 2-reductase: EF888_08805, EF888_16650.
Step 4: New starting compound: L-Aspartate => beta-Alanine. Reaction R00489. No gene is listed for this step.
Step 5: (R)-Pantoate + beta-Alanine => Pantothenate. ATP + (R)-Pantoate + beta-Alanine <=> AMP + Diphosphate + Pantothenate (R02473, EC 6.3.2.1). Catalysed by pantoate--beta-alanine ligase: EF888_02540.

NAD biosynthesis, aspartate => quinolinate => NAD (module M00115, partly present)
Step 1: L-Aspartate => Iminoaspartate. L-Aspartate + Oxygen <=> Iminoaspartate + Hydrogen peroxide (R00481, EC 1.4.3.16). Catalysed by L-aspartate oxidase: EF888_12940.
Step 2: Iminoaspartate => Quinolinate. Reaction R04292. No gene is listed for this step.
Step 3: Quinolinate => Nicotinate D-ribonucleotide. Reaction R03348. No gene is listed for this step.
Step 4: Nicotinate D-ribonucleotide => Deamino-NAD+. ATP + Nicotinate D-ribonucleotide <=> Diphosphate + Deamino-NAD+ (R03005, EC 2.7.7.18). Catalysed by nicotinate-nucleotide adenylyltransferase: EF888_17870.
Step 5: Deamino-NAD+ => NAD+. ATP + Deamino-NAD+ + Ammonia <=> AMP + Diphosphate + NAD+ (R00189, EC 6.3.1.5). Catalysed by NAD+ synthase: EF888_02435, nadE (EF888_10880).

Further reactions
4-Amino-5-hydroxymethyl-2-methylpyrimidine diphosphate + 2-(2-Carboxy-4-methylthiazol-5-yl)ethyl phosphate => Thiamin monophosphate. 4-Amino-5-hydroxymethyl-2-methylpyrimidine diphosphate + 2-(2-Carboxy-4-methylthiazol-5-yl)ethyl phosphate <=> Thiamin monophosphate + Diphosphate + CO2 (R10712, EC 2.5.1.3). Catalysed by thiamine-phosphate pyrophosphorylase: EF888_13650.
Demethylmenaquinol => Menaquinol. Demethylmenaquinol + S-Adenosyl-L-methionine <=> Menaquinol + S-Adenosyl-L-homocysteine (R09736, EC 2.1.1.163). Catalysed by demethylmenaquinone methyltransferase / 2-methoxy-6-polyprenyl-1,4-benzoquinol methylase: ubiE.
Coproporphyrin III => Fe-coproporphyrin III. Fe-coproporphyrin III + 2 H+ <=> Coproporphyrin III + Fe2+ (R11329, EC 4.99.1.9). Catalysed by protoporphyrin/coproporphyrin ferrochelatase: EF888_21095.
3-Hydroxy-L-kynurenine => 3-Hydroxyanthranilate. 3-Hydroxy-L-kynurenine + H2O <=> 3-Hydroxyanthranilate + L-Alanine (R02668, EC 3.7.1.3). Catalysed by kynureninase: kynU (EF888_06735).
Glycine => Iminoglycine. Glycine + Oxygen <=> Iminoglycine + Hydrogen peroxide (R07463, EC 1.4.3.19). Catalysed by glycine oxidase: EF888_16615.
Glycine => 5-Aminolevulinate. Succinyl-CoA + Glycine <=> 5-Aminolevulinate + CoA + CO2 (R00830, EC 2.3.1.37). Catalysed by 5-aminolevulinate synthase: hemA (EF888_08365).
Sirohydrochlorin => Siroheme. Siroheme + 2 H+ <=> Fe2+ + Sirohydrochlorin (R02864, EC 4.99.1.4). Catalysed by uroporphyrin-III C-methyltransferase / precorrin-2 dehydrogenase / sirohydrochlorin ferrochelatase: cobA.
7,8-Dihydroneopterin => 6-(Hydroxymethyl)-7,8-dihydropterin. 7,8-Dihydroneopterin <=> Glycolaldehyde + 6-(Hydroxymethyl)-7,8-dihydropterin (R03504, EC 4.1.2.25). Catalysed by dihydroneopterin aldolase / 2-amino-4-hydroxy-6-hydroxymethyldihydropteridine diphosphokinase: folK (EF888_20715).
6-(Hydroxymethyl)-7,8-dihydropterin => Dihydropteroate. 6-(Hydroxymethyl)-7,8-dihydropterin + 4-Aminobenzoate <=> Dihydropteroate + H2O (R03066, EC 2.5.1.15). Catalysed by dihydropteroate synthase: folP (EF888_20720).
6-Hydroxymethyl-7,8-dihydropterin diphosphate => Dihydropteroate. 6-Hydroxymethyl-7,8-dihydropterin diphosphate + 4-Aminobenzoate <=> Diphosphate + Dihydropteroate (R03067, EC 2.5.1.15). Catalysed by dihydropteroate synthase: folP.
Dihydropteroate => Dihydrofolate. ATP + Dihydropteroate + L-Glutamate <=> ADP + Orthophosphate + Dihydrofolate (R02237, EC 6.3.2.12, 6.3.2.17). Catalysed by dihydrofolate synthase / folylpolyglutamate synthase: EF888_17420.
D-Glucose 1-phosphate => UDP-glucose. UTP + D-Glucose 1-phosphate <=> Diphosphate + UDP-glucose (R00289, EC 2.7.7.9). Catalysed by UTP--glucose-1-phosphate uridylyltransferase: EF888_04570, galU (EF888_20940).
UDP-glucose => UDP-glucuronate. UDP-glucose + H2O + 2 NAD+ <=> UDP-glucuronate + 2 NADH + 2 H+ (R00286, EC 1.1.1.22). Catalysed by UDPglucose 6-dehydrogenase: EF888_04930.
L-Gulonate => L-Gulono-1,4-lactone. L-Gulono-1,4-lactone + H2O <=> L-Gulonate (R02933, EC 3.1.1.17). Catalysed by gluconolactonase: EF888_16040.
Thiamine => Thiamin diphosphate. ATP + Thiamine <=> AMP + Thiamin diphosphate (R00619, EC 2.7.6.2). Catalysed by thiamine pyrophosphokinase: EF888_19060.
3-Aminopropanal => beta-Alanine. 3-Aminopropanal + NAD+ + H2O <=> beta-Alanine + NADH + H+ (R00904, EC 1.2.1.3). Catalysed by aldehyde dehydrogenase (NAD+): EF888_00075, EF888_13000.
Phylloquinone => Phylloquinol. Phylloquinone + NADH + H+ <=> Phylloquinol + NAD+ (R03816, EC 1.6.5.2). Catalysed by NAD(P)H dehydrogenase (quinone): EF888_18065, EF888_18070; NAD(P)H dehydrogenase (quinone): EF888_02445.
Heme => Heme O. Heme + H2O + trans,trans-Farnesyl diphosphate <=> Heme O + Diphosphate (R07411, EC 2.5.1.141). Catalysed by heme o synthase: EF888_03000.
Heme O => Heme A. Heme O + H2O + 2 Acceptor <=> Heme A + 2 Reduced acceptor (R07412, EC 1.17.99.9). Catalysed by heme a synthase: EF888_13635.
GTP => 7,8-Dihydroneopterin 3'-triphosphate. GTP + H2O <=> 7,8-Dihydroneopterin 3'-triphosphate + Formate (R00424, EC 3.5.4.16). Catalysed by GTP cyclohydrolase IB: EF888_09475.
4-Methyl-5-(2-phosphooxyethyl)thiazole + 4-Amino-5-hydroxymethyl-2-methylpyrimidine diphosphate => Thiamin monophosphate. 4-Amino-5-hydroxymethyl-2-methylpyrimidine diphosphate + 4-Methyl-5-(2-phosphooxyethyl)thiazole <=> Diphosphate + Thiamin monophosphate (R03223, EC 2.5.1.3). Catalysed by thiamine-phosphate pyrophosphorylase: EF888_13650.
Menaquinone => Menaquinol. Menaquinone + H+ + NADH <=> Menaquinol + NAD+ (R02964, EC 1.6.5.2). Catalysed by NAD(P)H dehydrogenase (quinone): EF888_18065, EF888_18070; NAD(P)H dehydrogenase (quinone): EF888_02445.
NAD+ => NADP+. ATP + NAD+ <=> ADP + NADP+ (R00104, EC 2.7.1.23). Catalysed by NAD+ kinase: EF888_17485.
Tetrahydrofolate <=> THF-L-glutamate. ATP + Tetrahydrofolate + L-Glutamate <=> ADP + Orthophosphate + THF-L-glutamate (R00942, EC 6.3.2.17). Catalysed by dihydrofolate synthase / folylpolyglutamate synthase: EF888_17420.
UDP-glucuronate <=> UDP-D-galacturonate (R01385, EC 5.1.3.6). Catalysed by UDP-glucuronate 4-epimerase: EF888_04935.
Enzyme N6-(dihydrolipoyl)lysine <=> Enzyme N6-(lipoyl)lysine. Enzyme N6-(dihydrolipoyl)lysine + NAD+ <=> Enzyme N6-(lipoyl)lysine + NADH + H+ (R07618, EC 1.8.1.4). Catalysed by dihydrolipoyl dehydrogenase: lpdA (EF888_08450), EF888_18630.
L-Methionine => S-Adenosyl-L-methionine. Orthophosphate + Diphosphate + S-Adenosyl-L-methionine <=> ATP + L-Methionine + H2O (R00177, EC 2.5.1.6). Catalysed by S-adenosylmethionine synthetase: EF888_17565.
Nicotinamide => Nicotinate. Nicotinamide + H2O <=> Nicotinate + Ammonia (R01268, EC 3.5.1.19). Catalysed by nicotinamidase/pyrazinamidase: EF888_00100.
Nicotinate => Nicotinate D-ribonucleotide. Nicotinate D-ribonucleotide + Diphosphate + ADP + Orthophosphate <=> Nicotinate + 5-Phospho-alpha-D-ribose 1-diphosphate + ATP + H2O + H+ (R01724, EC 6.3.4.21). Catalysed by nicotinate phosphoribosyltransferase: pncB (EF888_05185).
Cob(I)alamin => Cobamide coenzyme. ATP + Cob(I)alamin <=> Triphosphate + Cobamide coenzyme (R01492, EC 2.5.1.17). Catalysed by cob(I)alamin adenosyltransferase: EF888_00470; cob(I)alamin adenosyltransferase: cobO.
3-(4-Hydroxyphenyl)pyruvate => Homogentisate. 3-(4-Hydroxyphenyl)pyruvate + Oxygen <=> Homogentisate + CO2 (R02521, EC 1.13.11.27). Catalysed by 4-hydroxyphenylpyruvate dioxygenase: hppD (EF888_01985).
L-Cysteine => [Enzyme]-S-sulfanylcysteine. [Enzyme]-cysteine + L-Cysteine <=> [Enzyme]-S-sulfanylcysteine + L-Alanine (R07460, EC 2.8.1.7). Catalysed by cysteine desulfurase: EF888_11735.
THF-polyglutamate <=> THF-polyglutamate. ATP + THF-polyglutamate(n) + L-Glutamate <=> ADP + Orthophosphate + THF-polyglutamate(n+1) (R04241, EC 6.3.2.17). Catalysed by dihydrofolate synthase / folylpolyglutamate synthase: EF888_17420.

Modules complete in this genome
Adenine ribonucleotide biosynthesis, IMP => ADP,ATP (M00049)
Pyrimidine ribonucleotide biosynthesis, UMP => UDP/UTP,CDP/CTP (M00052)
C1-unit interconversion, prokaryotes (M00140)
Glutathione biosynthesis, glutamate => glutathione (M00118)
Coenzyme A biosynthesis, pantothenate => CoA (M00120)
Cobalamin biosynthesis, cobyrinate a,c-diamide => cobalamin (M00122)
Lipoic acid biosynthesis, plants and bacteria, octanoyl-ACP => dihydrolipoyl-E2/H (M00881)
Molybdenum cofactor biosynthesis, GTP => molybdenum cofactor (M00880)
Cobalamin biosynthesis, aerobic, uroporphyrinogen III => precorrin 2 => cobyrinate a,c-diamide (M00925)
